One subsystem of SRR9274652.asm1 (Gibbons-Lab/2021_microbiome_course_data), a genome-scale metabolic model of an organism or community that the file does not name: 6 reactions and 12 genes.
The model file names no subsystems; reactions are grouped by the subsystem or pathway that their identifiers have in BiGG, VMH, KEGG or MetaCyc, so a group may be only a fragment of its pathway.

1. GABA transport via ABC system  periplasm
   4-Aminobutanoate [periplasm] + ATP [cytosol] + H2O [cytosol] → 4-Aminobutanoate [cytosol] + ADP [cytosol] + H+ [cytosol] + Phosphate [cytosol]
   Genes: k141_27_46

2. L Alaninylglutamate  LalaLglu  transport via ABC system  periplasm
   L-alanine-L-glutamate [periplasm] + ATP [cytosol] + H2O [cytosol] → L-alanine-L-glutamate [cytosol] + ADP [cytosol] + H+ [cytosol] + Phosphate [cytosol]
   Genes: (k141_28_149 and k141_28_183 and k141_32_196 and k141_32_197) or (k141_28_149 and k141_28_183 and k141_32_196 and k141_32_197 and k141_32_200)

3. Carnosine transport via ABC system  periplasm
   ATP [cytosol] + L-Carnosine [periplasm] + H2O [cytosol] → ADP [cytosol] + L-Carnosine [cytosol] + H+ [cytosol] + Phosphate [cytosol]
   Genes: (k141_28_149 and k141_28_183 and k141_32_196 and k141_32_197) or (k141_28_149 and k141_28_183 and k141_32_196 and k141_32_197 and k141_32_200)

4. Phenylacetaldehyde transport via ABC system  periplasm
   ATP [cytosol] + H2O [cytosol] + Phenylacetaldehyde [periplasm] → ADP [cytosol] + H+ [cytosol] + Phenylacetaldehyde [cytosol] + Phosphate [cytosol]
   Genes: k141_8_46

5. Phenyl ethylamine transport via ABC system  periplasm
   ATP [cytosol] + H2O [cytosol] + Phenethylamine [periplasm] → ADP [cytosol] + H+ [cytosol] + Phenethylamine [cytosol] + Phosphate [cytosol]
   Genes: k141_8_46

6. Urea transport via ABC system (periplasm)
   ATP [cytosol] + H2O [cytosol] + Urea [periplasm] → ADP [cytosol] + H+ [cytosol] + Phosphate [cytosol] + Urea [cytosol]
   Genes: (k141_27_89 and k141_32_244 and k141_32_245 and k141_32_247) or (k141_32_244 and k141_32_245 and k141_32_247 and k141_32_248)

Genes: k141_27_46, k141_28_149, k141_28_183, k141_32_196, k141_32_197, k141_32_200, k141_8_46, k141_27_89, k141_32_244, k141_32_245, k141_32_247, k141_32_248

Subsystem: Transport, ABC system